A KEGG organism pathway
Organism: Francisella philomiragia subsp. philomiragia ATCC 25017 (Prokaryotes > Bacteria > other Gammaproteobacteria > Francisella)
The steps and any description are KEGG's general ones. This genome's genes are matched to them by orthology.

Reaction sequence 1
(1) Oxaloacetate => Phosphoenolpyruvate. ATP + Oxaloacetate <=> ADP + Phosphoenolpyruvate + CO2 (R00341, EC 4.1.1.49). Catalysed by phosphoenolpyruvate carboxykinase (ATP): Fphi_0297.
(2) Phosphoenolpyruvate <=> 2-Phospho-D-glycerate. 2-Phospho-D-glycerate <=> Phosphoenolpyruvate + H2O (R00658, EC 4.2.1.11). Catalysed by enolase 1/2/3: Fphi_0221, Fphi_1902.
(3) 2-Phospho-D-glycerate <=> 3-Phospho-D-glycerate (R01518, EC 5.4.2.12). Catalysed by 2,3-bisphosphoglycerate-independent phosphoglycerate mutase: Fphi_0172.
(4) 3-Phospho-D-glycerate <=> 3-Phospho-D-glyceroyl phosphate. ATP + 3-Phospho-D-glycerate <=> ADP + 3-Phospho-D-glyceroyl phosphate (R01512, EC 2.7.2.3). Catalysed by phosphoglycerate kinase: Fphi_1357.
(5) 3-Phospho-D-glyceroyl phosphate <=> D-Glyceraldehyde 3-phosphate. D-Glyceraldehyde 3-phosphate + Orthophosphate + NAD+ <=> 3-Phospho-D-glyceroyl phosphate + NADH + H+ (R01061, EC 1.2.1.12). Catalysed by glyceraldehyde 3-phosphate dehydrogenase (phosphorylating): Fphi_1356.
(6) D-Glyceraldehyde 3-phosphate <=> Glycerone phosphate (R01015, EC 5.3.1.1). Catalysed by triosephosphate isomerase (TIM): Fphi_0977.
(7) Glycerone phosphate + D-Glyceraldehyde 3-phosphate <=> D-Fructose 1,6-bisphosphate. D-Fructose 1,6-bisphosphate <=> Glycerone phosphate + D-Glyceraldehyde 3-phosphate (R01068, EC 4.1.2.13). Catalysed by fructose-bisphosphate aldolase, class II: Fphi_1359.
(8) D-Fructose 1,6-bisphosphate => D-Fructose 6-phosphate. D-Fructose 1,6-bisphosphate + H2O <=> D-Fructose 6-phosphate + Orthophosphate (R00762, EC 3.1.3.11). Catalysed by fructose-1,6-bisphosphatase II: Fphi_0527.

Reaction sequence 2
(1) Pyruvate + Thiamin diphosphate => 2-(alpha-Hydroxyethyl)thiamine diphosphate. Pyruvate + Thiamin diphosphate <=> 2-(alpha-Hydroxyethyl)thiamine diphosphate + CO2 (R00014, EC 1.2.4.1). Catalysed by pyruvate dehydrogenase E1 component: Fphi_1185.
(2) 2-(alpha-Hydroxyethyl)thiamine diphosphate + Enzyme N6-(lipoyl)lysine <=> [Dihydrolipoyllysine-residue acetyltransferase] S-acetyldihydrolipoyllysine + Thiamin diphosphate (R03270, EC 1.2.4.1). Catalysed by pyruvate dehydrogenase E1 component: Fphi_1185.
(3) [Dihydrolipoyllysine-residue acetyltransferase] S-acetyldihydrolipoyllysine <=> Acetyl-CoA + Enzyme N6-(dihydrolipoyl)lysine. Acetyl-CoA + Enzyme N6-(dihydrolipoyl)lysine <=> CoA + [Dihydrolipoyllysine-residue acetyltransferase] S-acetyldihydrolipoyllysine (R02569, EC 2.3.1.12). Catalysed by pyruvate dehydrogenase E2 component (dihydrolipoyllysine-residue acetyltransferase): Fphi_1186.
  Alternative to steps 1-3: Pyruvate => Acetyl-CoA. Pyruvate + CoA + NAD+ <=> Acetyl-CoA + CO2 + NADH + H+ (R00209, EC 1.2.1.104). Catalysed by pyruvate dehydrogenase E1 component: Fphi_1185; dihydrolipoyl dehydrogenase: Fphi_1187; pyruvate dehydrogenase E2 component (dihydrolipoyllysine-residue acetyltransferase): Fphi_1186.
(4) Enzyme N6-(dihydrolipoyl)lysine <=> Enzyme N6-(lipoyl)lysine. Enzyme N6-(dihydrolipoyl)lysine + NAD+ <=> Enzyme N6-(lipoyl)lysine + NADH + H+ (R07618, EC 1.8.1.4). Catalysed by dihydrolipoyl dehydrogenase: Fphi_1187.

Reaction sequence 3 (genes listed for only part of it)
(1) alpha-D-Glucose => alpha-D-Glucose 6-phosphate. ATP + alpha-D-Glucose <=> ADP + alpha-D-Glucose 6-phosphate (R01786, EC 2.7.1.2). Catalysed by glucokinase: Fphi_0381; glucokinase: Fphi_0224, Fphi_0225, Fphi_1804.
(2) alpha-D-Glucose 6-phosphate <=> D-Fructose 6-phosphate (R13199, EC 5.3.1.9). Catalysed by glucose-6-phosphate isomerase: Fphi_0158.
(3) D-Fructose 6-phosphate => D-Fructose 1,6-bisphosphate. Reaction R00756 or R05805. No gene is listed for this step.
(4) D-Fructose 1,6-bisphosphate <=> Glycerone phosphate + D-Glyceraldehyde 3-phosphate. Reaction R01068 (Fphi_1359), as in step 7 of reaction sequence 1.
(5) Glycerone phosphate <=> D-Glyceraldehyde 3-phosphate. Reaction R01015 (Fphi_0977), as in step 6 of reaction sequence 1.
(6) D-Glyceraldehyde 3-phosphate <=> 3-Phospho-D-glyceroyl phosphate. Reaction R01061 (Fphi_1356), as in step 5 of reaction sequence 1.
(7) 3-Phospho-D-glyceroyl phosphate <=> 3-Phospho-D-glycerate. Reaction R01512 (Fphi_1357), as in step 4 of reaction sequence 1.
(8) 3-Phospho-D-glycerate <=> 2-Phospho-D-glycerate. Reaction R01518 (Fphi_0172), as in step 3 of reaction sequence 1.
(9) 2-Phospho-D-glycerate <=> Phosphoenolpyruvate. Reaction R00658 (Fphi_0221, Fphi_1902), as in step 2 of reaction sequence 1.
(10) Phosphoenolpyruvate => Pyruvate. ATP + Pyruvate <=> ADP + Phosphoenolpyruvate (R00200, EC 2.7.1.40). Catalysed by pyruvate kinase: Fphi_1358.

Further reactions
  alpha-D-Glucose <=> beta-D-Glucose (R01602, EC 5.1.3.3). Catalysed by aldose 1-epimerase: Fphi_1903.
  beta-D-Glucose => beta-D-Glucose 6-phosphate. ATP + beta-D-Glucose <=> ADP + beta-D-Glucose 6-phosphate (R01600, EC 2.7.1.2). Catalysed by glucokinase: Fphi_0381; glucokinase: Fphi_0224, Fphi_0225, Fphi_1804.
  alpha-D-Glucose 6-phosphate <=> beta-D-Glucose 6-phosphate (R02739, EC 5.3.1.9). Catalysed by glucose-6-phosphate isomerase: Fphi_0158.
  alpha-D-Glucose 6-phosphate <=> beta-D-Fructose 6-phosphate (R02740, EC 5.3.1.9). Catalysed by glucose-6-phosphate isomerase: Fphi_0158.
  Pyruvate <=> Phosphoenolpyruvate. ATP + Pyruvate + Orthophosphate <=> AMP + Phosphoenolpyruvate + Diphosphate (R00206, EC 2.7.9.1). Catalysed by pyruvate, orthophosphate dikinase: Fphi_0767.
  Acetate => Acetyl-CoA. ATP + Acetate + CoA <=> AMP + Diphosphate + Acetyl-CoA (R00235, EC 6.2.1.1). Catalysed by acetyl-CoA synthetase: Fphi_1878.
  Ethanol <=> Acetaldehyde. Ethanol + NAD+ <=> Acetaldehyde + NADH + H+ (R00754, EC 1.1.1.1). Catalysed by S-(hydroxymethyl)glutathione dehydrogenase / alcohol dehydrogenase: Fphi_0427.
  D-Glucose 1-phosphate <=> alpha-D-Glucose 6-phosphate (R00959, EC 5.4.2.2). Catalysed by phosphoglucomutase: Fphi_0327.

Name of this pathway: Glycolysis / Gluconeogenesis - Francisella philomiragia subsp. philomiragia ATCC 25017
KEGG pathway fph00010
Class: Metabolism > Carbohydrate metabolism

Modules complete in this genome
  Glycolysis, core module involving three-carbon compounds (M00002)
  Gluconeogenesis, oxaloacetate => fructose-6P (M00003)
  Pyruvate oxidation, pyruvate => acetyl-CoA (M00307)
